Pathway: Pyruvate metabolism - Mycobacterium sp. EPa45
KEGG pathway mye00620
Organism: Mycobacterium sp. EPa45 (Prokaryotes > Bacteria > Actinomycetota > Mycobacterium)
Genes are placed on KEGG's reference pathway by orthology. The organism may not use every step.
Class: Metabolism > Carbohydrate metabolism

Pyruvate oxidation, pyruvate => acetyl-CoA (module M00307, complete in this genome):
Step 1: Pyruvate + Thiamin diphosphate => 2-(alpha-Hydroxyethyl)thiamine diphosphate. Pyruvate + Thiamin diphosphate <=> 2-(alpha-Hydroxyethyl)thiamine diphosphate + CO2 (R00014, EC 1.2.4.1). Catalysed by pyruvate dehydrogenase E1 component subunit alpha: AB431_12215; pyruvate dehydrogenase E1 component subunit beta: AB431_12210; pyruvate dehydrogenase E1 component: AB431_19240.
Step 2: 2-(alpha-Hydroxyethyl)thiamine diphosphate + Enzyme N6-(lipoyl)lysine <=> [Dihydrolipoyllysine-residue acetyltransferase] S-acetyldihydrolipoyllysine + Thiamin diphosphate (R03270, EC 1.2.4.1). Catalysed by pyruvate dehydrogenase E1 component subunit alpha: AB431_12215; pyruvate dehydrogenase E1 component subunit beta: AB431_12210; pyruvate dehydrogenase E1 component: AB431_19240.
Step 3: [Dihydrolipoyllysine-residue acetyltransferase] S-acetyldihydrolipoyllysine <=> Acetyl-CoA + Enzyme N6-(dihydrolipoyl)lysine. Acetyl-CoA + Enzyme N6-(dihydrolipoyl)lysine <=> CoA + [Dihydrolipoyllysine-residue acetyltransferase] S-acetyldihydrolipoyllysine (R02569, EC 2.3.1.12). Catalysed by pyruvate dehydrogenase E2 component (dihydrolipoyllysine-residue acetyltransferase): AB431_12205, AB431_18905.
Alternative to steps 1-3: Pyruvate => Acetyl-CoA. Pyruvate + CoA + NAD+ <=> Acetyl-CoA + CO2 + NADH + H+ (R00209, EC 1.2.1.104). Catalysed by pyruvate dehydrogenase E1 component subunit alpha: AB431_12215; pyruvate dehydrogenase E1 component subunit beta: AB431_12210; pyruvate dehydrogenase E1 component: AB431_19240; dihydrolipoyl dehydrogenase: AB431_03635; pyruvate dehydrogenase E2 component (dihydrolipoyllysine-residue acetyltransferase): AB431_12205, AB431_18905. Alternatively: 2 Reduced ferredoxin + Acetyl-CoA + CO2 + 2 H+ <=> 2 Oxidized ferredoxin + Pyruvate + CoA (R01196, EC 1.2.7.11). Catalysed by 2-oxoglutarate/2-oxoacid ferredoxin oxidoreductase subunit alpha: AB431_20320; 2-oxoglutarate/2-oxoacid ferredoxin oxidoreductase subunit beta: AB431_20315.
Step 4: Enzyme N6-(dihydrolipoyl)lysine <=> Enzyme N6-(lipoyl)lysine. Enzyme N6-(dihydrolipoyl)lysine + NAD+ <=> Enzyme N6-(lipoyl)lysine + NADH + H+ (R07618, EC 1.8.1.4). Catalysed by dihydrolipoyl dehydrogenase: AB431_03635.

Phosphate acetyltransferase-acetate kinase pathway, acetyl-CoA => acetate (module M00579, complete in this genome):
Step 1: Acetyl-CoA <=> Acetyl phosphate. Acetyl-CoA + Orthophosphate <=> CoA + Acetyl phosphate (R00230, EC 2.3.1.8). Catalysed by phosphate acetyltransferase: AB431_03130.
Step 2: Acetyl phosphate <=> Acetate. ATP + Acetate <=> ADP + Acetyl phosphate (R00315, EC 2.7.2.1). Catalysed by acetate kinase: AB431_03135.

Further reactions:
Phosphoenolpyruvate => Oxaloacetate. Orthophosphate + Oxaloacetate <=> H2O + Phosphoenolpyruvate + CO2 (R00345, EC 4.1.1.31). Catalysed by phosphoenolpyruvate carboxylase: AB431_13425.
Pyruvate <=> Phosphoenolpyruvate. ATP + Pyruvate + H2O <=> AMP + Phosphoenolpyruvate + Orthophosphate (R00199, EC 2.7.9.2). Catalysed by pyruvate, water dikinase: AB431_21270.
Phosphoenolpyruvate => Pyruvate. ATP + Pyruvate <=> ADP + Phosphoenolpyruvate (R00200, EC 2.7.1.40). Catalysed by pyruvate kinase: AB431_18270, AB431_18560.
Acetyl phosphate => Acetate. Acetyl phosphate + H2O <=> Acetate + Orthophosphate (R00317, EC 3.6.1.7). Catalysed by acylphosphatase: AB431_10635.
Acetate <=> Acetyl adenylate. ATP + Acetate <=> Diphosphate + Acetyl adenylate (R00316, EC 6.2.1.1). Catalysed by acetyl-CoA synthetase: AB431_27035, AB431_24750, AB431_12220.
Acetyl adenylate <=> Acetyl-CoA. Acetyl adenylate + CoA <=> AMP + Acetyl-CoA (R00236, EC 6.2.1.1). Catalysed by acetyl-CoA synthetase: AB431_27035, AB431_24750, AB431_12220.
Acetyl-CoA => Acetoacetyl-CoA. 2 Acetyl-CoA <=> CoA + Acetoacetyl-CoA (R00238, EC 2.3.1.16, 2.3.1.9). Catalysed by acetyl-CoA C-acetyltransferase: AB431_22120, AB431_24305, AB431_21555, AB431_21640, AB431_16825, AB431_24735, AB431_06235, AB431_26290, AB431_01990, AB431_25115, AB431_24075, AB431_26420, AB431_26485, AB431_24975, AB431_07365.
Acetyl-CoA => (S)-Malate. (S)-Malate + CoA <=> Acetyl-CoA + H2O + Glyoxylate (R00472, EC 2.3.3.9). Catalysed by malate synthase: AB431_16995.
(S)-Malate <=> Pyruvate. (S)-Malate + NAD+ <=> Pyruvate + CO2 + NADH + H+ (R00214, EC 1.1.1.38). Catalysed by malate dehydrogenase (oxaloacetate-decarboxylating): AB431_22980.
Pyruvate => Oxaloacetate. ATP + Pyruvate + HCO3- <=> ADP + Orthophosphate + Oxaloacetate (R00344, EC 6.4.1.1). Catalysed by pyruvate carboxylase: AB431_10590.
Pyruvate => Acetate. Pyruvate + Ubiquinone + H2O <=> Acetate + Ubiquinol + CO2 (R03145, EC 1.2.5.1). Catalysed by pyruvate dehydrogenase (quinone): AB431_10010, AB431_02555.
Acetyl-CoA => Malonyl-CoA. ATP + Acetyl-CoA + HCO3- <=> ADP + Orthophosphate + Malonyl-CoA (R00742, EC 6.4.1.2). Catalysed by acetyl-CoA carboxylase biotin carboxyl carrier protein: AB431_08215; acetyl-CoA/propionyl-CoA/long-chain acyl-CoA carboxylase, biotin carboxylase, biotin carboxyl carrier protein: AB431_07680; acetyl-CoA/propionyl-CoA carboxylase carboxyl transferase subunit: AB431_19270.
Acetyl-CoA => alpha-Isopropylmalate. alpha-Isopropylmalate + CoA <=> Acetyl-CoA + 3-Methyl-2-oxobutanoic acid + H2O (R01213, EC 2.3.3.13). Catalysed by 2-isopropylmalate synthase: AB431_27445.
Phosphoenolpyruvate => Pyruvate. Nucleoside triphosphate + Pyruvate <=> NDP + Phosphoenolpyruvate (R02320, EC 2.7.1.40). Catalysed by pyruvate kinase: AB431_18270, AB431_18560.
Oxaloacetate <=> Phosphoenolpyruvate. GTP + Oxaloacetate <=> GDP + Phosphoenolpyruvate + CO2 (R00431, EC 4.1.1.32). Catalysed by phosphoenolpyruvate carboxykinase (GTP): AB431_01750.
Oxaloacetate <=> Phosphoenolpyruvate. ITP + Oxaloacetate <=> IDP + Phosphoenolpyruvate + CO2 (R00726, EC 4.1.1.32). Catalysed by phosphoenolpyruvate carboxykinase (GTP): AB431_01750.
(S)-Malate <=> Fumarate. (S)-Malate <=> Fumarate + H2O (R01082, EC 4.2.1.2). Catalysed by fumarate hydratase, class II: aspA (AB431_06375).
(S)-Malate <=> Oxaloacetate. (S)-Malate + FAD <=> Oxaloacetate + FADH2 (R01257, EC 1.1.5.4). Catalysed by malate dehydrogenase (quinone): AB431_11255.
(S)-Lactate => Acetate. (S)-Lactate + Oxygen <=> Acetate + CO2 + H2O (R00319, EC 1.13.12.4). Catalysed by lactate 2-monooxygenase: AB431_22605.
(S)-Lactate <=> Pyruvate. (S)-Lactate + NAD+ <=> Pyruvate + NADH + H+ (R00703, EC 1.1.1.27). Catalysed by L-lactate dehydrogenase: AB431_01540.
Ethanol <=> Acetaldehyde. Ethanol + NADP+ <=> Acetaldehyde + NADPH + H+ (R00746, EC 1.1.1.2). Catalysed by alcohol dehydrogenase (NADP+): AB431_10050.
Acetaldehyde <=> Acetyl-CoA. Acetaldehyde + CoA + NAD+ <=> Acetyl-CoA + NADH + H+ (R00228, EC 1.2.1.10). Catalysed by acetaldehyde dehydrogenase: AB431_26360.
Acetaldehyde <=> Acetate. Acetaldehyde + NAD+ + H2O <=> Acetate + NADH + H+ (R00710, EC 1.2.1.3). Catalysed by aldehyde dehydrogenase (NAD+): AB431_01340, AB431_25825, AB431_25960, AB431_23725, AB431_17305, AB431_24950, AB431_14095, AB431_09530, AB431_00640, AB431_16840, AB431_19150, AB431_21655, AB431_21915, AB431_01895, AB431_08160, AB431_14290.
Acetaldehyde <=> Acetate. Acetaldehyde + NADP+ + H2O <=> Acetate + NADPH + H+ (R00711, EC 1.2.1.-). Catalysed by aldehyde dehydrogenase: AB431_24755, AB431_03615.
Ethanol <=> Acetaldehyde. Ethanol + NAD+ <=> Acetaldehyde + NADH + H+ (R00754, EC 1.1.1.1). Catalysed by S-(hydroxymethyl)glutathione dehydrogenase / alcohol dehydrogenase: AB431_25995; alcohol dehydrogenase, propanol-preferring: AB431_16870, AB431_24745.
(R)-S-Lactoylglutathione => (R)-Lactate. (R)-S-Lactoylglutathione + H2O <=> Glutathione + (R)-Lactate (R01736, EC 3.1.2.6). Catalysed by hydroxyacylglutathione hydrolase: AB431_12750, AB431_20020, AB431_27605, AB431_01290.

Modules complete in this genome:
Phosphate acetyltransferase-acetate kinase pathway, acetyl-CoA => acetate (M00579)
Pyruvate oxidation, pyruvate => acetyl-CoA (M00307)
